Sphingomonas_phyllosphaerae_5_2_SEED_model (roschlec/phdproject): Carotenoid biosynthesis
Organism: Sphingomonas phyllosphaerae
5 reactions and 2 genes.
The model file names no subsystems; reactions are grouped by the subsystem or pathway that their identifiers have in BiGG, VMH, KEGG or MetaCyc, so a group may be only a fragment of its pathway.

1. Geranylgeranyl diphosphate geranylgeranyl diphosphate geranylgeranyltransferase (rxn01489_c0), EC 2.5.1.32, 2.5.1.99
   2 Geranylgeranyl diphosphate → PPi + H+ + Prephytoene diphosphate  (cytosol_0)
   Genes: fig|6666666.260994.peg.98

2. prephytoene diphosphate geranylgeranyl diphosphate geranylgeranyltransferase (rxn02945_c0), EC 2.5.1.32
   Prephytoene diphosphate → PPi + H+ + 15-cis-Phytoene  (cytosol_0)
   Genes: fig|6666666.260994.peg.98

3. prephytoene diphosphate geranylgeranyl diphosphate geranylgeranyltransferase (rxn05031_c0), EC 2.5.1.32
   Prephytoene diphosphate → PPi + H+ + Phytoene  (cytosol_0)
   Genes: fig|6666666.260994.peg.98

4. violaxanthin-neoxanthin isomerase (epoxide-opening) (rxn04757_c0), EC 5.3.99.9
   Violaxanthin ⇌ Neoxanthin  (cytosol_0)
   Genes: fig|6666666.260994.peg.1562

5. violaxanthin neoxanthin isomerase epoxide opening (rxn04760_c0), EC 5.3.99.9
   9'-cis-Neoxanthin ⇌ 9-cis-Violaxanthin  (cytosol_0)
   Genes: fig|6666666.260994.peg.1562